Phosphatidylethanolamine Biosynthesis PE(18:3(9Z,12Z,15Z)/22:6(4Z,7Z,10Z,13Z,16Z,19Z)) (SMP0082497, PW083515)

Organism: Bos taurus
Category: Metabolite Pathway / Metabolic
Propagated by homology from SMP0015371

Summary
Phosphatidylethanolamines (PE) are a class of phospholipids that incorporate a phosphoric acid headgroup into a diacylglycerol backbone. They are the second most abundant phospholipid in eukaryotic cell membranes, and contrary to phosphatidylcholine, it is concentrated with phosphatidylserine in the cell membrane's inner leaflet. In the visualization, all enzymes that are dark green in colour are membrane-localized. The first pathway synthesizes phosphatidylethanolamine from ethanolamine via the Kennedy pathway. First, the cytosol-localized enzyme choline/ethanolamine kinase catalyzes the conversion of choline into phosphocholine. Second, choline-phosphate cytidylyltransferase, localized to the endoplasmic reticulum membrane, catalyzes the conversion of phosphocholine to CDP-choline. Last, choline/ethanolaminephosphotransferase catalyzes phosphatidylcholine biosynthesis from CDP-choline. It requires either magnesium or manganese ions as cofactors. Phosphatidylethanolamine is also synthesized from phosphatidylserine at the mitochondrial inner membrane by phosphatidylserine decarboxylase. Phosphatidylserine, itself, is synthesized using a base-exchange reaction with phosphatidylcholine. This reaction is catalyzed by phosphatidylserine synthase which is located in the endoplasmic reticulum membrane.

Proteins
Phosphatidylserine decarboxylase proenzyme, mitochondrial (PISD, Q58DH2); Ethanolamine-phosphate cytidylyltransferase (PCYT2, Q5EA75); Choline kinase alpha (CHKA, F1MI39); Phosphatidylserine synthase 1 (PTDSS1, Q2KHY9); Ethanolaminephosphotransferase 1 (SELENOI, Q17QM4)

Metabolites
Adenosine diphosphate; Adenosine triphosphate; CDP-Ethanolamine; Carbon dioxide; Choline; Cytidine monophosphate; Cytidine triphosphate; DG(18:3(9Z,12Z,15Z)/22:6(4Z,7Z,10Z,13Z,16Z,19Z)/0:0); Ethanolamine; Hydrogen Ion; L-Serine; O-Phosphoethanolamine; PC(18:3(9Z,12Z,15Z)/22:6(4Z,7Z,10Z,13Z,16Z,19Z)); PE(18:3(9Z,12Z,15Z)/22:6(4Z,7Z,10Z,13Z,16Z,19Z)); PS(18:3(9Z,12Z,15Z)/22:6(4Z,7Z,10Z,13Z,16Z,19Z)); Pyrophosphate

Reactions and transport
1. L-Serine + PC(18:3(9Z,12Z,15Z)/22:6(4Z,7Z,10Z,13Z,16Z,19Z)) => PS(18:3(9Z,12Z,15Z)/22:6(4Z,7Z,10Z,13Z,16Z,19Z)) + Choline; catalyst: Phosphatidylserine synthase 1 (PTDSS1); EC 2.7.8.-
2. Transport: PS(18:3(9Z,12Z,15Z)/22:6(4Z,7Z,10Z,13Z,16Z,19Z)) [Endoplasmic Reticulum Membrane] => PS(18:3(9Z,12Z,15Z)/22:6(4Z,7Z,10Z,13Z,16Z,19Z)) [Mitochondrial Inner Membrane]
3. PS(18:3(9Z,12Z,15Z)/22:6(4Z,7Z,10Z,13Z,16Z,19Z)) => PE(18:3(9Z,12Z,15Z)/22:6(4Z,7Z,10Z,13Z,16Z,19Z)) + Carbon dioxide; catalyst: Phosphatidylserine decarboxylase proenzyme, mitochondrial (PISD)
4. Transport: PE(18:3(9Z,12Z,15Z)/22:6(4Z,7Z,10Z,13Z,16Z,19Z)) [Endoplasmic Reticulum Membrane] => PE(18:3(9Z,12Z,15Z)/22:6(4Z,7Z,10Z,13Z,16Z,19Z)) [Mitochondrial Inner Membrane]
5. Ethanolamine + Adenosine triphosphate => Adenosine diphosphate + Hydrogen Ion + O-Phosphoethanolamine; catalyst: Choline kinase alpha (CHKA); EC 2.7.1.82
6. Cytidine triphosphate + O-Phosphoethanolamine => CDP-Ethanolamine + Pyrophosphate; catalyst: Ethanolamine-phosphate cytidylyltransferase (PCYT2); EC 2.7.7.14
7. CDP-Ethanolamine + DG(18:3(9Z,12Z,15Z)/22:6(4Z,7Z,10Z,13Z,16Z,19Z)/0:0) => Cytidine monophosphate + PE(18:3(9Z,12Z,15Z)/22:6(4Z,7Z,10Z,13Z,16Z,19Z)); catalyst: Ethanolaminephosphotransferase 1 (SELENOI)

Linked pathways
Phosphatidylcholine Biosynthesis via PC(18:3(9Z,12Z,15Z)/22:6(4Z,7Z,10Z,13Z,16Z,19Z))

References
PMID 19393038, PMID 16305752, PMID 6859873